One subsystem of AGORA2 Enterococcus faecium E1293, a genome-scale metabolic model of Enterococcus faecium E1293, version 2.01: 163 reactions and 113 genes.

reaction | equation | compartment | EC | gene rule | PMID
Demand for ATP, Cytosolic | ATP + Water → ADP + proton + hydrogenphosphate | cytosol | - | - | -
DNA replication | → DNA replication | cytosol | - | OGY_RS03540 and (OGY_RS08840 or OGY_RS11995) and OGY_RS04160 and unknown genes and OGY_RS11560 and OGY_RS11600 and OGY_RS03555 and OGY_RS11320 and OGY_RS16785 and OGY_RS03550 and OGY_RS09175 and OGY_RS12880 and OGY_RS12905 and OGY_RS11370 and OGY_RS03535 and OGY_RS11325 and OGY_RS09180 and OGY_RS11565 and OGY_RS10840 and (OGY_RS15600 or OGY_RS15595 or OGY_RS03565) and OGY_RS11495 and OGY_RS09420 | -
Protein biosynthesis | → Protein biosynthesis | cytosol | - | OGY_RS03915 and OGY_RS04020 and OGY_RS07730 and OGY_RS04440 and OGY_RS08125 and OGY_RS08150 and OGY_RS03945 and OGY_RS04050 and OGY_RS04030 and OGY_RS04010 and (OGY_RS04550 or OGY_RS04000) and OGY_RS03460 and OGY_RS03530 and OGY_RS04100 and OGY_RS04070 and OGY_RS03975 and OGY_RS16615 and OGY_RS03940 and OGY_RS05580 and OGY_RS03950 and OGY_RS04765 and OGY_RS04060 and OGY_RS16375 and OGY_RS14230 and OGY_RS07775 and OGY_RS03580 and OGY_RS03955 and OGY_RS13135 and unknown gene and OGY_RS14875 and OGY_RS12755 and OGY_RS03995 and OGY_RS10835 and OGY_RS03930 and OGY_RS08795 and OGY_RS14445 and OGY_RS03960 and OGY_RS03935 and OGY_RS07780 and OGY_RS04025 and OGY_RS12570 and OGY_RS14225 and OGY_RS16795 and OGY_RS03570 and OGY_RS03970 and OGY_RS04015 and OGY_RS16370 and OGY_RS03985 and OGY_RS09190 and (OGY_RS14270 or OGY_RS08645) and OGY_RS10665 and OGY_RS07965 and OGY_RS09185 and OGY_RS13600 and OGY_RS14220 and OGY_RS03990 and OGY_RS04055 and OGY_RS10670 and OGY_RS03910 and OGY_RS04005 and OGY_RS03560 and OGY_RS16900 and OGY_RS11970 and OGY_RS08770 and OGY_RS12965 and OGY_RS16925 and OGY_RS03965 and OGY_RS14440 and OGY_RS03980 and OGY_RS10660 and OGY_RS12745 and OGY_RS04300 and OGY_RS04760 and OGY_RS10395 and OGY_RS12035 and OGY_RS09195 and OGY_RS16625 | -
RNA transcription | → RNA transcription | cytosol | - | OGY_RS08850 and unknown genes and OGY_RS03525 and OGY_RS08145 and OGY_RS14060 and OGY_RS04065 and OGY_RS11465 and OGY_RS16290 and OGY_RS11595 and OGY_RS14065 and OGY_RS16285 and OGY_RS04155 | -
Boundary reactions, cytosol, leaves the system: 2-(Hydroxymethyl)phenol; 4-Hydroxy-benzyl alcohol; 5-deoxyribose; Hydroquinone; Sodium; teichuronic acid (GlcA + GalNac, 45 repeating unit).
Boundary reactions, cytosol, both ways: 4,5-dihydroxy-2,3-pentanedione; Produced biomass; Peptidoglycan polymer (n-1 subunits).
Boundary reactions, extracellular space, both ways: 1,2-Diacyl-sn-glycerol (dioctadecanoyl, n-C18:0); 1,5-Diaminopentane; 2-Oxobutanoate; L-dopa; 4-Aminobutanoate; 4-Amino-5-hydroxymethyl-2-methylpyrimidine; 7-Aminoclonazepam; chenodeoxycholate; Acetate; Acetaldehyde; N-acetyl-D-glucosamine; (R)-Acetoin; Adenosine; Adenosylcobalamin; D-alanine; L-alanine; L-alanyl-L-aspartate; L-alanyl-L-glutamine; L-alanyl-L-glutamate; L-alanylglycine; L-alanyl-L-histidine; L-alanyl-L-leucine; L-alanyl-L-threonine; 7-Amino Nitrozepam; L-arabinose; Arabinotriose; Arbutin; L-arginine; Arsenobetaine; Biotin; calcium(2+); Cadmium; cellobiose; L-cysteinylglycine; Chloramphenicol; Choline; Cholate; Choline sulfate; Chloride; Carbon dioxide; Co2+; L-Carnitine; crotonobetaine; Cu2+; Clonazepam; Gemcitabine; 2,2-Difluorodeoxyuridine; glycochenodeoxycholate; 1,4-Dihydroxy-2-naphthoate; Dopamine; 2-deoxy-D-ribose; Ethanol; Fe2+; Fe3+; Ferrichrome; Folate; Formate; D-Fructose; D-Galactose; galactitol; D-Glucosamine; gamma-butyrobetaine; glycocholate; D-glucose; L-glutamine; L-glutamate; Glycine; Glycyl-L-asparagine; Glycyl-L-aspartate; glycine betaine; Glycerol; Gly-Cys; Glycyl-L-glutamine; Glycyl-L-glutamate; Glycylleucine; Glycyl-L-methionine; Glycylphenylalanine; Glycylproline; Glycyl-L-tyrosine; proton; Water; Hg2+; L-histidine; Hypoxanthine; L-isoleucine; potassium; Kestose (2 fru, 1 glc inulin-type fructo-oligosaccharide); Kestopentaose (4 fru, 1 glc inulin-type fructo-oligosaccharide); Kestotetraose (3 fru, 1 glc inulin-type fructo-oligosaccharide); D-lactate; L-lactate; Lactulose; Lactose; L-leucine; L-lysine; Maltose; Maltohexaose; maltotriose; D-Mannose; mannotriose (beta-1,4); D-Methionine; L-methionine; L-methionyl-L-alanine; L-methionine-R-sulfoxide; L-Methionine Sulfoxide; magnesium; Mn2+; D-Mannitol; Menaquinone 7; Menaquinone 8; Sodium; Nicotinate; Nitrosochloramphenicol; Ammonium; Nitrite; Nitrazepam, Benzalin, Neozepam; O2; Ornithine; Lead; Protoheme; hydrogenphosphate; (R)-Pantothenate; L-proline; Putrescine; Ubiquinone-8; D-ribose; Riboflavin; Salicin; D-glucitol; D-serine; L-serine; Siroheme; sulfate; Spermidine; Succinate; Sucrose; Taurine; taurocholate; taurochenodeoxycholate; Thiamin; L-threonine; Trehalose; L-tryptophan; Tyramine; L-tyrosine; uracil; L-valine; Xanthine; aldehydo-D-xylose; Zinc.

Subsystem: Exchange/demand reaction